Model Exported from COBRA Toolbox (emilpaulitz/PCM), a genome-scale metabolic model of an organism or community that the file does not name: subsystems with one or two reactions (part 1 of 2)

MetaCyc:UMP biosynthesis I
- H2O, water + 2 Adenosine 5-triphosphate + Glutamine + Bicarbonate + 3.20594 prot_G00116 + 1.25706 prot_G00770 → 2 Adenosine 5-diphosphate + Orthophosphate + Glutamate + 2 H+, proton + Carbamoyl phosphate in the chloroplast. CBP synthase (EC 6.3.5.5), encoded by ATAre_2_1G36470 and ATAre_2_3G36640.

UMP synthesis
- H2O, water + 2 Adenosine 5-triphosphate + Glutamine + Bicarbonate + 3.20594 prot_G00116 + 1.25706 prot_G00770 → 2 Adenosine 5-diphosphate + Orthophosphate + Glutamate + 2 H+, proton + Carbamoyl phosphate in the chloroplast. CBP synthase (EC 6.3.5.5), encoded by ATAre_2_1G36470 and ATAre_2_3G36640.

CDP-diacylglycerol synthesis, chloroplast
- H+, proton [chloroplast] + Cytidine triphosphate [chloroplast] + [GP1001] PA(18:1(9Z)/16:0), prokaryotic [chloroplastMembrane] + 1.09358 prot_G00431 [chloroplast] → Diphosphate, Pyrophosphate [chloroplast] + [GP1301] CDP-DG(18:1(9Z)/16:0), prokaryotic [chloroplastMembrane]. CDP-diacylglycerol synthase (EC 2.7.7.41), encoded by ATAre_2_2G43950.
- H+, proton [chloroplast] + Cytidine triphosphate [chloroplast] + [GP1001] PA(18:1(9Z)/16:0), prokaryotic [chloroplastMembrane] + 1.12189 prot_G00933 [chloroplast] → Diphosphate, Pyrophosphate [chloroplast] + [GP1301] CDP-DG(18:1(9Z)/16:0), prokaryotic [chloroplastMembrane]. CDP-diacylglycerol synthase (EC 2.7.7.41), encoded by ATAre_2_3G55490.

MetaCyc:geranyl diphosphate biosynthesis
- [PR0101] Isopentenyl_diphosphate + Dimethylallyl_diphosphate + 0.448082 prot_standard → Diphosphate, Pyrophosphate + Geranyl_diphosphate in the chloroplast. dimethylallyltranstransferase_d0 (EC 2.5.1.1), no gene assigned.

THF recycling
- Adenosine 5-triphosphate + Formate + 5,6,7,8-Tetrahydrofolate + 0.448082 prot_standard → Adenosine 5-diphosphate + Orthophosphate + 10-Formyltetrahydrofolate in the chloroplast. For-THF ligase (EC 6.3.4.3), no gene assigned.

lysophosphatidic acid synthesis, chloroplast
- sn-Glycerol 3-phosphate [chloroplast] + [FA0706] 16:0-acp [Hexadecanoyl-[acyl-carrier-protein]] [chloroplast] + 106.316 prot_G00033 [chloroplast] → holo-[acyl-carrier-protein] [chloroplast] + [GP1005] LPA(16:0/0:0) [chloroplastMembrane]. glycerol 3-phosphate acyltransferase (EC 2.3.1.15), encoded by ATAre_2_1G38570.
- sn-Glycerol 3-phosphate [chloroplast] + [FA0706] 18:1(9Z)-acp [Oleoyl-(acyl-carrier-protein)] [chloroplast] + 106.316 prot_G00033 [chloroplast] → holo-[acyl-carrier-protein] [chloroplast] + [GP1005] LPA(18:1(9Z)/0:0), prokaryotic [chloroplastMembrane]. glycerol 3-phosphate acyltransferase (EC 2.3.1.15), encoded by ATAre_2_1G38570.

MetaCyc:L-glutamine biosynthesis I
- Adenosine 5-triphosphate + Glutamate + Ammonia + 1.55063 prot_G01211 → Adenosine 5-diphosphate + Orthophosphate + Glutamine + H+, proton in the chloroplast. Gln synthetase (EC 6.3.1.2), encoded by ATAre_2_5G35720.

MetaCyc:ammonia assimilation cycle I
- Adenosine 5-triphosphate + Glutamate + Ammonia + 1.55063 prot_G01211 → Adenosine 5-diphosphate + Orthophosphate + Glutamine + H+, proton in the chloroplast. Gln synthetase (EC 6.3.1.2), encoded by ATAre_2_5G35720.
- NADH + alpha-Ketoglutarate, 2-Oxoglutarate + Glutamine + H+, proton + 0.801345 prot_G01264 → 2 Glutamate + NAD+ in the chloroplast. L-glutamate:NAD+ oxidoreductase (transaminating) (EC 1.4.1.14), encoded by ATAre_2_5G51770.

glutamine synthesis
- Adenosine 5-triphosphate + Glutamate + Ammonia + 1.55063 prot_G01211 → Adenosine 5-diphosphate + Orthophosphate + Glutamine + H+, proton in the chloroplast. Gln synthetase (EC 6.3.1.2), encoded by ATAre_2_5G35720.

lipid remodeling, heat shock stress
- H2O, water [chloroplast] + [GL0501] MGDG(18:2(9Z,12Z)_18:3(9Z,12Z,15Z)) [chloroplastMembrane] + 0.448082 prot_standard [chloroplast] → H+, proton [chloroplast] + [FA0101] FA 18:3(9Z,12Z,15Z) [chloroplastMembrane] + [GL0401] MGMG(0:0/18:2(9Z,12Z)) [chloroplast]. heat Inducible Lipase (EC 3.1.1.-), no gene assigned.

phosphatidic acid synthesis, chloroplast
- [FA0706] 16:0-acp [Hexadecanoyl-[acyl-carrier-protein]] [chloroplast] + [GP1005] LPA(16:0/0:0) [chloroplastMembrane] + 0.443967 prot_G01125 [chloroplast] → holo-[acyl-carrier-protein] [chloroplast] + [GP1001] PA(16:0/16:0) [chloroplastMembrane]. 1-acyl-sn-glycerol-3-phosphate acyltransferase (EC 2.3.1.n4), encoded by ATAre_2_4G37400.
- [FA0706] 16:0-acp [Hexadecanoyl-[acyl-carrier-protein]] [chloroplast] + [GP1005] LPA(18:1(9Z)/0:0), prokaryotic [chloroplastMembrane] + 0.443967 prot_G01125 [chloroplast] → holo-[acyl-carrier-protein] [chloroplast] + [GP1001] PA(18:1(9Z)/16:0), prokaryotic [chloroplastMembrane]. 1-acyl-sn-glycerol-3-phosphate acyltransferase (EC 2.3.1.n4), encoded by ATAre_2_4G37400.

MetaCyc:nitrate reduction II (assimilatory)
- 8 H+, proton + 6 Reduced ferredoxin + Nitrite + 0.0762708 prot_G00406 → 2 H2O, water + 6 Oxidized ferredoxin + Ammonia in the chloroplast. Fd-NO2 reductase (EC 1.7.7.1), encoded by ATAre_2_2G16110.

nitrate assimilation
- 8 H+, proton + 6 Reduced ferredoxin + Nitrite + 0.0762708 prot_G00406 → 2 H2O, water + 6 Oxidized ferredoxin + Ammonia in the chloroplast. Fd-NO2 reductase (EC 1.7.7.1), encoded by ATAre_2_2G16110.

phosphatidylglycerophosphate synthesis, chloroplast
- sn-Glycerol 3-phosphate [chloroplast] + [GP1301] CDP-DG(18:1(9Z)/16:0), prokaryotic [chloroplastMembrane] + 0.101273 prot_G00454 [chloroplast] → H+, proton [chloroplast] + Cytidine 5-monophosphate [chloroplast] + [GP0501] PGP(18:1(9Z)/16:0), prokaryotic [chloroplastMembrane]. phosphatidylglycerol-phosphate synthase (EC 2.7.8.5), encoded by ATAre_2_2G38040.

NAD synthesis
- glycerone phosphate + iminoaspartate + 22.9434 prot_G01418 → 2 H2O, water + Orthophosphate + H+, proton + quinolinate in the chloroplast. Quinolinate synthase (EC 2.5.1.72), encoded by ATAre_2_5G48720.
- 2 H+, proton + quinolinate + 5-Phosphoribosyl 1-pyrophosphate + 0.448082 prot_standard → Diphosphate, Pyrophosphate + CO2, carbon dioxide + Nicotinic acid ribonucleotide in the chloroplast. quinolinic acid phosphoribosyltransferase (EC 2.4.2.19), no gene assigned.

Ascorbate and aldarate metabolism
- O2, oxygen + 2 Ascorbate + 0.448082 prot_standard → 2 H2O, water + 2 Dehydroascorbate in the chloroplast. L-ascorbate:oxygen oxidoreductase (EC 1.10.3.3), no gene assigned. Imported from aragem model, gpr from Uniprot
- 2 Glutathione + Dehydroascorbate + 7.93404e-05 prot_Q8LE52 → Ascorbate + Glutathione disulfide in the chloroplast. glutathione:dehydroascorbate oxidoreductase (EC 1.8.5.1), encoded by At5g16710. Imported from aragem model, gpr from Uniprot

MetaCyc:L-glutamate biosynthesis IV
- NADH + alpha-Ketoglutarate, 2-Oxoglutarate + Glutamine + H+, proton + 0.801345 prot_G01264 → 2 Glutamate + NAD+ in the chloroplast. L-glutamate:NAD+ oxidoreductase (transaminating) (EC 1.4.1.14), encoded by ATAre_2_5G51770.

MetaCyc:glutathione-peroxide redox reactions
- NADPH + H+, proton + Glutathione disulfide + 0.296719 prot_G00674 → NADP+ + 2 Glutathione in the chloroplast. glutathione:NADP+ oxidoreductase (EC 1.8.1.7), encoded by ATAre_2_3G49820.
- Hydrogen peroxide + 2 Glutathione + 0.0106857 prot_Q9SZ54 → 2 H2O, water + Glutathione disulfide in the chloroplast. glutathione:hydrogen-peroxide oxidoreductase (EC 1.11.1.9), encoded by At4g31870. Imported from aragem model, gpr from Uniprot

MetaCyc:NADH repair (eukaryotes)
- Adenosine 5-triphosphate + (6S)-6beta-Hydroxy-1,4,5,6-tetrahydronicotinamide-adenine dinucleotide + 41.9541 prot_Q94AF2 → NADH + Adenosine 5-diphosphate + Orthophosphate + 3 H+, proton in the chloroplast. (6S)-6beta-hydroxy-1,4,5,6-tetrahydronicotinamide-adenine dinucleotide hydro-lyase (ATP-hydrolysing, NADH-forming) (EC 4.2.1.93), encoded by At5g19150. Evidence and GPR from Uniprot or BRENDA

MetaCyc:urea degradation II
- H2O, water + 2 H+, proton + Urea + 0.448082 prot_standard → CO2, carbon dioxide + 2 Ammonia in the chloroplast. urea amidohydrolase (EC 3.5.1.5), no gene assigned. Evidence and GPR from Uniprot or BRENDA

MetaCyc:L-methionine degradation I (to L-homocysteine)
- H2O, water + Adenosine 5-triphosphate + L-Methionine + 0.448082 prot_standard → Orthophosphate + Diphosphate, Pyrophosphate + S-Adenosylmethionine in the chloroplast. ATP:L-methionine S-adenosyltransferase (EC 2.5.1.6), no gene assigned. Evidence and GPR from Uniprot or BRENDA
- H2O, water + Adenosylhomocysteine + 0.448082 prot_standard → Adenosine + Homocysteine in the chloroplast. S-adenosyl-L-homocysteine hydrolase (EC 3.13.2.1), no gene assigned. Evidence and GPR from Uniprot or BRENDA

MetaCyc:S-adenosyl-L-methionine biosynthesis
- H2O, water + Adenosine 5-triphosphate + L-Methionine + 0.448082 prot_standard → Orthophosphate + Diphosphate, Pyrophosphate + S-Adenosylmethionine in the chloroplast. ATP:L-methionine S-adenosyltransferase (EC 2.5.1.6), no gene assigned. Evidence and GPR from Uniprot or BRENDA

MetaCyc:ethene biosynthesis I (plants)
- H2O, water + Adenosine 5-triphosphate + L-Methionine + 0.448082 prot_standard → Orthophosphate + Diphosphate, Pyrophosphate + S-Adenosylmethionine in the chloroplast. ATP:L-methionine S-adenosyltransferase (EC 2.5.1.6), no gene assigned. Evidence and GPR from Uniprot or BRENDA

MetaCyc:adenine and adenosine salvage VI
- Adenosine 5-triphosphate + Adenosine + 0.448082 prot_standard → Adenosine 5-monophosphate + Adenosine 5-diphosphate + H+, proton in the chloroplast. ATP:adenosine 5'-phosphotransferase (EC 2.7.1.20), no gene assigned. Evidence and GPR from Uniprot or BRENDA

MetaCyc:adenine and adenosine salvage II
- Adenosine 5-monophosphate + Diphosphate, Pyrophosphate + 0.0271564 prot_P31166 → Adenine + 5-Phosphoribosyl 1-pyrophosphate in the chloroplast. AMP:diphosphate phospho-D-ribosyltransferase (EC 2.4.2.7), encoded by At1g27450.
- Adenine + 5-Phosphoribosyl 1-pyrophosphate + 0.785876 prot_P31166 → Adenosine 5-monophosphate + Diphosphate, Pyrophosphate in the chloroplast. AMP:diphosphate phospho-D-ribosyltransferase (reversible) (EC 2.4.2.7), encoded by At1g27450.

MetaCyc:glycine degradation
- Serine + 0.00838433 prot_G00658 → Pyruvate + Ammonia in the chloroplast. L-serine ammonia-lyase (EC 4.3.1.19, 4.3.1.17), encoded by ATAre_2_3G18800.

Benzoate degradation
- Acetaldehyde + CoA + NAD+ + 0.448082 prot_standard → NADH + [FA0705] CoA 2:0 [Acetyl coenzyme A] + H+, proton in the chloroplast. acetaldehyde:NAD+ oxidoreductase (CoA-acetylating) (EC 1.2.1.10), no gene assigned. Imported from aragem model, gpr from Uniprot
- NADH + [FA0705] CoA 2:0 [Acetyl coenzyme A] + H+, proton + 0.448082 prot_standard → Acetaldehyde + CoA + NAD+ in the chloroplast. acetaldehyde:NAD+ oxidoreductase (CoA-acetylating) (reversible) (EC 1.2.1.10), no gene assigned. Imported from aragem model, gpr from Uniprot

Degradation of aromatic compounds
- Acetaldehyde + CoA + NAD+ + 0.448082 prot_standard → NADH + [FA0705] CoA 2:0 [Acetyl coenzyme A] + H+, proton in the chloroplast. acetaldehyde:NAD+ oxidoreductase (CoA-acetylating) (EC 1.2.1.10), no gene assigned. Imported from aragem model, gpr from Uniprot
- NADH + [FA0705] CoA 2:0 [Acetyl coenzyme A] + H+, proton + 0.448082 prot_standard → Acetaldehyde + CoA + NAD+ in the chloroplast. acetaldehyde:NAD+ oxidoreductase (CoA-acetylating) (reversible) (EC 1.2.1.10), no gene assigned. Imported from aragem model, gpr from Uniprot

Dioxin degradation
- Acetaldehyde + CoA + NAD+ + 0.448082 prot_standard → NADH + [FA0705] CoA 2:0 [Acetyl coenzyme A] + H+, proton in the chloroplast. acetaldehyde:NAD+ oxidoreductase (CoA-acetylating) (EC 1.2.1.10), no gene assigned. Imported from aragem model, gpr from Uniprot
- NADH + [FA0705] CoA 2:0 [Acetyl coenzyme A] + H+, proton + 0.448082 prot_standard → Acetaldehyde + CoA + NAD+ in the chloroplast. acetaldehyde:NAD+ oxidoreductase (CoA-acetylating) (reversible) (EC 1.2.1.10), no gene assigned. Imported from aragem model, gpr from Uniprot

Xylene degradation
- Acetaldehyde + CoA + NAD+ + 0.448082 prot_standard → NADH + [FA0705] CoA 2:0 [Acetyl coenzyme A] + H+, proton in the chloroplast. acetaldehyde:NAD+ oxidoreductase (CoA-acetylating) (EC 1.2.1.10), no gene assigned. Imported from aragem model, gpr from Uniprot
- NADH + [FA0705] CoA 2:0 [Acetyl coenzyme A] + H+, proton + 0.448082 prot_standard → Acetaldehyde + CoA + NAD+ in the chloroplast. acetaldehyde:NAD+ oxidoreductase (CoA-acetylating) (reversible) (EC 1.2.1.10), no gene assigned. Imported from aragem model, gpr from Uniprot

Propanoate metabolism
- H+, proton + [FA0705] CoA 3:1;O2 [Malonyl-Coenzyme A] + 0.448082 prot_standard → [FA0705] CoA 2:0 [Acetyl coenzyme A] + CO2, carbon dioxide in the chloroplast. malonyl-CoA carboxy-lyase (acetyl-CoA-forming) (EC 4.1.1.9), no gene assigned. Evidence and GPR from Uniprot or BRENDA

MetaCyc:ethanol degradation II
- H2O, water + Acetaldehyde + NAD+ + 0.0696447 prot_Q8W033 → Acetate + NADH + 2 H+, proton in the chloroplast. acetaldehyde:NAD+ oxidoreductase (EC 1.2.1.3, 1.2.1.5), encoded by At4g34240. Imported from aragem model, gpr from Uniprot
- Acetate + Adenosine 5-triphosphate + CoA + 0.448082 prot_standard → Adenosine 5-monophosphate + Diphosphate, Pyrophosphate + [FA0705] CoA 2:0 [Acetyl coenzyme A] in the chloroplast. Acetate:CoA ligase (AMP-forming) (EC 6.2.1.1), no gene assigned.

MetaCyc:L-alanine degradation II (to D-lactate)
- H2O, water + Glutamate + NAD+ + 0.414779 prot_Q9LV03 → NADH + alpha-Ketoglutarate, 2-Oxoglutarate + H+, proton + Ammonia in the chloroplast. L-glutamate:NAD+ oxidoreductase (deaminating) (EC 1.4.1.14, 1.4.1.2, 1.4.1.3), encoded by At5g53460. Imported from aragem model, gpr from Uniprot
- NADH + alpha-Ketoglutarate, 2-Oxoglutarate + H+, proton + Ammonia + 0.168154 prot_Q9LV03 → H2O, water + Glutamate + NAD+ in the chloroplast. L-glutamate:NAD+ oxidoreductase (deaminating) (reversible) (EC 1.4.1.14, 1.4.1.2, 1.4.1.3), encoded by At5g53460. Imported from aragem model, gpr from Uniprot

MetaCyc:L-glutamate degradation I
- H2O, water + Glutamate + NAD+ + 0.414779 prot_Q9LV03 → NADH + alpha-Ketoglutarate, 2-Oxoglutarate + H+, proton + Ammonia in the chloroplast. L-glutamate:NAD+ oxidoreductase (deaminating) (EC 1.4.1.14, 1.4.1.2, 1.4.1.3), encoded by At5g53460. Imported from aragem model, gpr from Uniprot
- NADH + alpha-Ketoglutarate, 2-Oxoglutarate + H+, proton + Ammonia + 0.168154 prot_Q9LV03 → H2O, water + Glutamate + NAD+ in the chloroplast. L-glutamate:NAD+ oxidoreductase (deaminating) (reversible) (EC 1.4.1.14, 1.4.1.2, 1.4.1.3), encoded by At5g53460. Imported from aragem model, gpr from Uniprot

MetaCyc:S-methyl-5-thio-alpha-D-ribose 1-phosphate degradation I
- H2O, water + 2-Oxoglutaramate + 0.0577463 prot_Q8RUF8 → alpha-Ketoglutarate, 2-Oxoglutarate + H+, proton + Ammonia in the chloroplast. 2-oxoglutaramate amidohydrolase (EC 3.5.1.111, 3.5.1.3), encoded by At5g12040. Imported from aragem model, gpr from Uniprot

MetaCyc:malate-oxaloacetate shuttle I
- Malate + NAD+ + 0.00206286 prot_G00878 → NADH + Oxaloacetate + H+, proton in the chloroplast. (S)-malate:NAD+ oxidoreductase (EC 1.1.1.37), encoded by ATAre_2_3G42910.
- NADH + Oxaloacetate + H+, proton + 0.0021426 prot_G00878 → Malate + NAD+ in the chloroplast. (S)-malate:NAD+ oxidoreductase (reversible) (EC 1.1.1.37), encoded by ATAre_2_3G42910.

MetaCyc:acetyl-CoA biosynthesis from citrate
- Adenosine 5-triphosphate + Citrate + CoA + 0.448082 prot_standard → Adenosine 5-diphosphate + Orthophosphate + [FA0705] CoA 2:0 [Acetyl coenzyme A] + Oxaloacetate in the chloroplast. acetyl-CoA:oxaloacetate C-acetyltransferase [(pro-S)-carboxymethyl-forming, ADP-phosphorylating] (EC 2.3.3.8), no gene assigned. Imported from aragem model, gpr from Uniprot

MetaCyc:L-asparagine degradation I
- H2O, water + L-Asparagine + 0.448082 prot_standard → Aspartate + Ammonia in the chloroplast. L-asparagine amidohydrolase (EC 3.5.1.1, 3.5.1.38, 3.5.5.4), no gene assigned. Evidence and GPR from Uniprot or BRENDA

MetaCyc:glutathione biosynthesis
- Adenosine 5-triphosphate + Glutamate + Cysteine + 2.0498 prot_G01054 → Adenosine 5-diphosphate + Orthophosphate + gamma-L-Glutamyl-L-cysteine in the chloroplast. L-glutamate:L-cysteine gamma-ligase (ADP-forming) (EC 6.3.2.2), encoded by ATAre_2_4G29980.
- Adenosine 5-triphosphate + Glycine + gamma-L-Glutamyl-L-cysteine + 1.06773 prot_P46416 → Adenosine 5-diphosphate + Orthophosphate + Glutathione + 2 H+, proton in the chloroplast. gamma-L-glutamyl-L-cysteine:glycine ligase (ADP-forming) (EC 6.3.2.3), encoded by At5g27380. Imported from aragem model, gpr from Uniprot

MetaCyc:UTP and CTP dephosphorylation I
- H2O, water + Cytidine 5-monophosphate + 0.448082 prot_standard → Orthophosphate + Cytidine in the chloroplast. cytidine-5'-monophosphate phosphohydrolase (EC 3.1.3.5, 3.1.3.91), no gene assigned. Evidence and GPR from Uniprot or BRENDA
- H2O, water + Uridine 5-phosphate + 0.448082 prot_standard → Orthophosphate + Uridine in the chloroplast. uridine 5'-monophosphate phosphohydrolase (EC 3.1.3.5), no gene assigned. Evidence and GPR from Uniprot or BRENDA

MetaCyc:sulfite oxidation IV (sulfite oxidase)
- H2O, water + O2, oxygen + Sulfite + 0.448082 prot_standard → Hydrogen peroxide + Sulfate in the chloroplast. sulfite:oxygen oxidoreductase (EC 1.8.3.1), no gene assigned. Imported from aragem model, gpr from Uniprot

MetaCyc:putrescine biosynthesis III
- H2O, water + L-Arginine + 0.00931979 prot_Q9ZPF5 → L-Ornithine + Urea in the chloroplast. L-arginine amidinohydrolase (EC 3.5.3.1), encoded by At4g08870. Imported from aragem model, gpr from Uniprot
- L-Ornithine + Urea + 0.00931979 prot_Q9ZPF5 → H2O, water + L-Arginine in the chloroplast. L-arginine amidinohydrolase (reversible) (EC 3.5.3.1), encoded by At4g08870. Imported from aragem model, gpr from Uniprot

MetaCyc:putrescine biosynthesis II
- L-Arginine + 1.92361 prot_Q9SI64 → Agmatine + CO2, carbon dioxide in the chloroplast. L-arginine carboxy-lyase (agmatine-forming) (EC 4.1.1.19), encoded by At2g16500. Imported from aragem model, gpr from Uniprot
- L-Arginine + 1.94997 prot_O23141 → Agmatine + CO2, carbon dioxide in the chloroplast. L-arginine carboxy-lyase (agmatine-forming) (EC 4.1.1.19), encoded by At4g34710. Imported from aragem model, gpr from Uniprot

MetaCyc:L-asparagine biosynthesis I
- H2O, water + Adenosine 5-triphosphate + Aspartate + Glutamine + 0.448082 prot_standard → Adenosine 5-monophosphate + Diphosphate, Pyrophosphate + Glutamate + H+, proton + L-Asparagine in the chloroplast. L-aspartate:L-glutamine amido-ligase (AMP-forming) (EC 6.3.5.4), no gene assigned.

MetaCyc:L-serine biosynthesis II
- Pyruvate + H+, proton + Serine + 0.448082 prot_standard → L-Alanine + Hydroxypyruvate in the chloroplast. L-serine:pyruvate aminotransferase (EC 2.6.1.51), no gene assigned. Evidence and GPR from Uniprot or BRENDA
- L-Alanine + Hydroxypyruvate + 0.448082 prot_standard → Pyruvate + H+, proton + Serine in the chloroplast. L-serine:pyruvate aminotransferase (reversible) (EC 2.6.1.51), no gene assigned. Evidence and GPR from Uniprot or BRENDA

MetaCyc:L-ornithine biosynthesis II
- alpha-Ketoglutarate, 2-Oxoglutarate + L-Ornithine + H+, proton + 0.448082 prot_standard → Glutamate + L-glutamic in the chloroplast. L-ornithine:2-oxo-acid aminotransferase (EC 2.6.1.13), no gene assigned. Evidence and GPR from Uniprot or BRENDA
- Glutamate + L-glutamic + 0.448082 prot_standard → alpha-Ketoglutarate, 2-Oxoglutarate + L-Ornithine + H+, proton in the chloroplast. L-ornithine:2-oxo-acid aminotransferase (reversible) (EC 2.6.1.13), no gene assigned. Evidence and GPR from Uniprot or BRENDA

MetaCyc:4-aminobutanoate degradation IV
- H2O, water + Succinate semialdehyde + NAD+ + 0.448082 prot_standard → NADH + Succinate + H+, proton in the chloroplast. succinate-semialdehyde:NAD+ oxidoreductase (EC 1.2.1.16, 1.2.1.24), no gene assigned. Evidence and GPR from Uniprot or BRENDA

Tyrosine metabolism
- H2O, water + Succinate semialdehyde + NAD+ + 0.448082 prot_standard → NADH + Succinate + H+, proton in the chloroplast. succinate-semialdehyde:NAD+ oxidoreductase (EC 1.2.1.16, 1.2.1.24), no gene assigned. Evidence and GPR from Uniprot or BRENDA

MetaCyc:glycine biosynthesis
- L-Threonine + 0.448082 prot_standard → Glycine + Acetaldehyde in the chloroplast. L-threonine acetaldehyde-lyase (glycine-forming) (EC 4.1.2.48, 4.1.2.5), no gene assigned. Evidence and GPR from Uniprot or BRENDA
- Glycine + Acetaldehyde + 0.448082 prot_standard → L-Threonine in the chloroplast. L-threonine acetaldehyde-lyase (glycine-forming) (reversible) (EC 4.1.2.48, 4.1.2.5), no gene assigned. Evidence and GPR from Uniprot or BRENDA

MetaCyc:D-mannose degradation I
- 2 H+, proton + D-Mannose 6-phosphate + 0.448082 prot_standard → D-Fructose 6-phosphate in the chloroplast. D-mannose-6-phosphate aldose-ketose-isomerase (EC 5.3.1.8), no gene assigned. Evidence and GPR from Uniprot or BRENDA
- D-Fructose 6-phosphate + 0.448082 prot_standard → 2 H+, proton + D-Mannose 6-phosphate in the chloroplast. D-mannose-6-phosphate aldose-ketose-isomerase (reversible) (EC 5.3.1.8), no gene assigned. Evidence and GPR from Uniprot or BRENDA

MetaCyc:mannitol biosynthesis
- 2 H+, proton + D-Mannose 6-phosphate + 0.448082 prot_standard → D-Fructose 6-phosphate in the chloroplast. D-mannose-6-phosphate aldose-ketose-isomerase (EC 5.3.1.8), no gene assigned. Evidence and GPR from Uniprot or BRENDA
- D-Fructose 6-phosphate + 0.448082 prot_standard → 2 H+, proton + D-Mannose 6-phosphate in the chloroplast. D-mannose-6-phosphate aldose-ketose-isomerase (reversible) (EC 5.3.1.8), no gene assigned. Evidence and GPR from Uniprot or BRENDA

MetaCyc:mannitol degradation II
- 2 H+, proton + D-Mannose 6-phosphate + 0.448082 prot_standard → D-Fructose 6-phosphate in the chloroplast. D-mannose-6-phosphate aldose-ketose-isomerase (EC 5.3.1.8), no gene assigned. Evidence and GPR from Uniprot or BRENDA
- D-Fructose 6-phosphate + 0.448082 prot_standard → 2 H+, proton + D-Mannose 6-phosphate in the chloroplast. D-mannose-6-phosphate aldose-ketose-isomerase (reversible) (EC 5.3.1.8), no gene assigned. Evidence and GPR from Uniprot or BRENDA

MetaCyc:trehalose biosynthesis I
- UDP-Glucose + D-Glucose 6-phosphate + 0.448082 prot_standard → Uridine diphosphate + H+, proton + alpha,alpha'-Trehalose 6-phosphate in the chloroplast. UDP-glucose:D-glucose-6-phosphate 1-alpha-D-glucosyltransferase (EC 2.4.1.15), no gene assigned. Evidence and GPR from Uniprot or BRENDA
- H2O, water + alpha,alpha'-Trehalose 6-phosphate + 0.448082 prot_standard → Orthophosphate + 2 H+, proton + alpha,alpha-Trehalose in the chloroplast. trehalose-6-phosphate phosphohydrolase (EC 3.1.3.12), no gene assigned. Imported from aragem model, gpr from Uniprot

MetaCyc:glycerol-3-phosphate shuttle
- NADH + H+, proton + glycerone phosphate + 0.448082 prot_standard → sn-Glycerol 3-phosphate + NAD+ in the chloroplast. sn-Glycerol-3-phosphate:NAD+ 2-oxidoreductase (EC 1.1.1.8), no gene assigned.

MetaCyc:glycerol degradation I
- Adenosine 5-triphosphate + Glycerol + 0.448082 prot_standard → Adenosine 5-diphosphate + H+, proton + sn-Glycerol 3-phosphate in the chloroplast. ATP:glycerol 3-phosphotransferase (EC 2.7.1.30), no gene assigned. Evidence and GPR from Uniprot or BRENDA
- Adenosine 5-diphosphate + H+, proton + sn-Glycerol 3-phosphate + 0.448082 prot_standard → Adenosine 5-triphosphate + Glycerol in the chloroplast. ATP:glycerol 3-phosphotransferase (reversible) (EC 2.7.1.30), no gene assigned. Evidence and GPR from Uniprot or BRENDA